Pathway: Biosynthesis of cofactors - Chryseolinea soli (part 2 of 2)
KEGG pathway chk01240
Organism: Chryseolinea soli (Prokaryotes > Bacteria > Bacteroidota > Chryseolinea)
Genes are placed on KEGG's reference pathway by orthology. The organism may not use every step.

NAD biosynthesis, tryptophan => quinolinate => NAD (module M00912, partly present)
Step 3: L-Kynurenine => 3-Hydroxy-L-kynurenine. L-Kynurenine + Oxygen + NADPH + H+ <=> 3-Hydroxy-L-kynurenine + NADP+ + H2O (R01960, EC 1.14.13.9). Catalysed by kynurenine 3-monooxygenase: D4L85_06710.
Step 4: 3-Hydroxy-L-kynurenine => 3-Hydroxyanthranilate. 3-Hydroxy-L-kynurenine + H2O <=> 3-Hydroxyanthranilate + L-Alanine (R02668, EC 3.7.1.3). Catalysed by kynureninase: kynU (D4L85_06705).
Step 5: 3-Hydroxyanthranilate => 2-Amino-3-carboxymuconate semialdehyde. 3-Hydroxyanthranilate + Oxygen <=> 2-Amino-3-carboxymuconate semialdehyde (R02665, EC 1.13.11.6). Catalysed by 3-hydroxyanthranilate 3,4-dioxygenase: D4L85_06700.
Step 6: 2-Amino-3-carboxymuconate semialdehyde => Quinolinate. Quinolinate + H2O <=> 2-Amino-3-carboxymuconate semialdehyde (R04293). Non-enzymatic.
Step 7: Quinolinate => Nicotinate D-ribonucleotide. Nicotinate D-ribonucleotide + Diphosphate + CO2 <=> Quinolinate + 5-Phospho-alpha-D-ribose 1-diphosphate (R03348, EC 2.4.2.19). Catalysed by nicotinate-nucleotide pyrophosphorylase (carboxylating): nadC (D4L85_08825).
Step 8: Nicotinate D-ribonucleotide => Deamino-NAD+. ATP + Nicotinate D-ribonucleotide <=> Diphosphate + Deamino-NAD+ (R03005, EC 2.7.7.18). Catalysed by nicotinate-nucleotide adenylyltransferase: D4L85_10780.
Step 9: Deamino-NAD+ => NAD+. ATP + Deamino-NAD+ + L-Glutamine + H2O <=> AMP + Diphosphate + NAD+ + L-Glutamate (R00257, EC 6.3.5.1). Catalysed by NAD+ synthase (glutamine-hydrolysing): D4L85_31275.

De novo pyrimidine biosynthesis, glutamine (+ PRPP) => UMP (module M00051, partly present)
Step 1: L-Glutamine => Carbamoyl phosphate. 2 ATP + L-Glutamine + HCO3- + H2O <=> 2 ADP + Orthophosphate + L-Glutamate + Carbamoyl phosphate (R00575, EC 6.3.5.5). Catalysed by carbamoyl-phosphate synthase large subunit: D4L85_09980, D4L85_22070; carbamoyl-phosphate synthase small subunit: D4L85_06065.
Step 2: Carbamoyl phosphate => N-Carbamoyl-L-aspartate. Carbamoyl phosphate + L-Aspartate <=> Orthophosphate + N-Carbamoyl-L-aspartate (R01397, EC 2.1.3.2). Catalysed by aspartate carbamoyltransferase catalytic subunit: D4L85_12795.
Step 3: N-Carbamoyl-L-aspartate => (S)-Dihydroorotate. (S)-Dihydroorotate + H2O <=> N-Carbamoyl-L-aspartate (R01993, EC 3.5.2.3). Catalysed by dihydroorotase: D4L85_03915, D4L85_04945, D4L85_04950, D4L85_07795, D4L85_27705.
Step 4: (S)-Dihydroorotate => Orotate. (S)-Dihydroorotate + Quinone <=> Orotate + Hydroquinone (R01868, EC 1.3.5.2). Catalysed by dihydroorotate dehydrogenase: D4L85_14890.
Step 5: Orotate + 5-Phospho-alpha-D-ribose 1-diphosphate => Orotidine 5'-phosphate. Orotidine 5'-phosphate + Diphosphate <=> Orotate + 5-Phospho-alpha-D-ribose 1-diphosphate (R01870, EC 2.4.2.10). Catalysed by orotate phosphoribosyltransferase: D4L85_17485.
Step 6: Orotidine 5'-phosphate => UMP. Orotidine 5'-phosphate <=> UMP + CO2 (R00965, EC 4.1.1.23). Catalysed by orotidine-5'-phosphate decarboxylase: pyrF (D4L85_14930).

Menaquinone biosynthesis, chorismate (+ polyprenyl-PP) => menaquinol (module M00116, partly present)
Step 1: Chorismate <=> Isochorismate. Reaction R01717. No gene is listed for this step.
Step 2: Isochorismate => 2-Succinyl-5-enolpyruvyl-6-hydroxy-3-cyclohexene-1-carboxylate. Isochorismate + 2-Oxoglutarate <=> 2-Succinyl-5-enolpyruvyl-6-hydroxy-3-cyclohexene-1-carboxylate + CO2 (R08165, EC 2.2.1.9). Catalysed by 2-succinyl-5-enolpyruvyl-6-hydroxy-3-cyclohexene-1-carboxylate synthase: menD (D4L85_27900).
Step 3: 2-Succinyl-5-enolpyruvyl-6-hydroxy-3-cyclohexene-1-carboxylate => (1R,6R)-6-Hydroxy-2-succinylcyclohexa-2,4-diene-1-carboxylate. Reaction R08166. No gene is listed for this step.
Step 4: (1R,6R)-6-Hydroxy-2-succinylcyclohexa-2,4-diene-1-carboxylate => 2-Succinylbenzoate. Reaction R04031. No gene is listed for this step.
Step 5: 2-Succinylbenzoate => 2-Succinylbenzoyl-CoA. ATP + 2-Succinylbenzoate + CoA <=> AMP + Diphosphate + 2-Succinylbenzoyl-CoA (R04030, EC 6.2.1.26). Catalysed by o-succinylbenzoate---CoA ligase: D4L85_27915.
Step 6: 2-Succinylbenzoyl-CoA => 1,4-Dihydroxy-2-naphthoyl-CoA. 2-Succinylbenzoyl-CoA <=> 1,4-Dihydroxy-2-naphthoyl-CoA + H2O (R07263, EC 4.1.3.36). Catalysed by naphthoate synthase: menB (D4L85_27905).
Step 7: 1,4-Dihydroxy-2-naphthoyl-CoA => 1,4-Dihydroxy-2-naphthoate. 1,4-Dihydroxy-2-naphthoyl-CoA + H2O <=> 1,4-Dihydroxy-2-naphthoate + CoA (R07262, EC 3.1.2.28). Catalysed by 1,4-dihydroxy-2-naphthoyl-CoA hydrolase: D4L85_27890.
Step 8: 1,4-Dihydroxy-2-naphthoate + all-trans-Polyprenyl diphosphate => Demethylmenaquinol. all-trans-Polyprenyl diphosphate + 1,4-Dihydroxy-2-naphthoate <=> Demethylmenaquinol + Diphosphate + CO2 (R10757, EC 2.5.1.74). Catalysed by 1,4-dihydroxy-2-naphthoate polyprenyltransferase: D4L85_32240.
Step 9: Demethylmenaquinol => Menaquinol. Demethylmenaquinol + S-Adenosyl-L-methionine <=> Menaquinol + S-Adenosyl-L-homocysteine (R09736, EC 2.1.1.163). Catalysed by demethylmenaquinone methyltransferase / 2-methoxy-6-polyprenyl-1,4-benzoquinol methylase: ubiE (D4L85_14740).

Pyridoxal phosphate biosynthesis, erythrose-4P => pyridoxal-P (module M00124, partly present)
Step 1: D-Erythrose 4-phosphate <=> 4-Phospho-D-erythronate. Reaction R01825. No gene is listed for this step.
Step 2: 4-Phospho-D-erythronate <=> 2-Oxo-3-hydroxy-4-phosphobutanoate. Reaction R04210. No gene is listed for this step.
Step 3: 2-Oxo-3-hydroxy-4-phosphobutanoate <=> O-Phospho-4-hydroxy-L-threonine. O-Phospho-4-hydroxy-L-threonine + 2-Oxoglutarate <=> 2-Oxo-3-hydroxy-4-phosphobutanoate + L-Glutamate (R05085, EC 2.6.1.52). Catalysed by phosphoserine aminotransferase: D4L85_26570.
Step 4: O-Phospho-4-hydroxy-L-threonine => 2-Amino-3-oxo-4-phosphonooxybutyrate. O-Phospho-4-hydroxy-L-threonine + NAD+ <=> 2-Amino-3-oxo-4-phosphonooxybutyrate + NADH + H+ (R05681, EC 1.1.1.262). Catalysed by 4-hydroxythreonine-4-phosphate dehydrogenase: pdxA (D4L85_17840).
Step 5: 2-Amino-3-oxo-4-phosphonooxybutyrate => 3-Amino-2-oxopropyl phosphate. 2-Amino-3-oxo-4-phosphonooxybutyrate <=> 3-Amino-2-oxopropyl phosphate + CO2 (R07406, EC 1.1.1.262). Catalysed by 4-hydroxythreonine-4-phosphate dehydrogenase: pdxA.
Step 6: 3-Amino-2-oxopropyl phosphate => Pyridoxine phosphate. 3-Amino-2-oxopropyl phosphate + 1-Deoxy-D-xylulose 5-phosphate <=> Pyridoxine phosphate + Orthophosphate + 2 H2O (R05838, EC 2.6.99.2). Catalysed by pyridoxine 5-phosphate synthase: D4L85_08420.
Step 7: Pyridoxine phosphate => Pyridoxal phosphate. Pyridoxine phosphate + Oxygen <=> Hydrogen peroxide + Pyridoxal phosphate (R00278, EC 1.4.3.5). Catalysed by pyridoxamine 5'-phosphate oxidase: pdxH (D4L85_25910).

Pantothenate biosynthesis, valine/L-aspartate => pantothenate (module M00119, partly present)
Step 1: L-Valine <=> 3-Methyl-2-oxobutanoic acid. L-Valine + 2-Oxoglutarate <=> 3-Methyl-2-oxobutanoic acid + L-Glutamate (R01214, EC 2.6.1.42). Catalysed by branched-chain amino acid aminotransferase: D4L85_04090, D4L85_04470, D4L85_05865, D4L85_13210, D4L85_33530.
Step 2: 3-Methyl-2-oxobutanoic acid => 2-Dehydropantoate. 5,10-Methylenetetrahydrofolate + 3-Methyl-2-oxobutanoic acid + H2O <=> Tetrahydrofolate + 2-Dehydropantoate (R01226, EC 2.1.2.11). Catalysed by 3-methyl-2-oxobutanoate hydroxymethyltransferase: panB (D4L85_12440).
Step 3: 2-Dehydropantoate => (R)-Pantoate. Reaction R02472. No gene is listed for this step.
Step 4: New starting compound: L-Aspartate => beta-Alanine. L-Aspartate <=> beta-Alanine + CO2 (R00489, EC 4.1.1.11). Catalysed by aspartate 1-decarboxylase: D4L85_09910.
Step 5: (R)-Pantoate + beta-Alanine => Pantothenate. ATP + (R)-Pantoate + beta-Alanine <=> AMP + Diphosphate + Pantothenate (R02473, EC 6.3.2.1). Catalysed by pantoate--beta-alanine ligase: D4L85_09915.

Coenzyme M biosynthesis (module M00358, partly present)
Step 1: Phosphoenolpyruvate => (2R)-O-Phospho-3-sulfolactate. (2R)-O-Phospho-3-sulfolactate <=> Sulfite + Phosphoenolpyruvate (R07476, EC 4.4.1.19). Catalysed by phosphosulfolactate synthase: D4L85_01040.
Step 2: (2R)-O-Phospho-3-sulfolactate => (2R)-3-Sulfolactate. (2R)-O-Phospho-3-sulfolactate + H2O <=> (2R)-3-Sulfolactate + Orthophosphate (R05789, EC 3.1.3.71). Catalysed by 2-phosphosulfolactate phosphatase: D4L85_12695.
Step 3: (2R)-3-Sulfolactate => 3-Sulfopyruvate. (2R)-3-Sulfolactate + NAD+ <=> 3-Sulfopyruvate + NADH + H+ (R07136, EC 1.1.1.337). Catalysed by L-2-hydroxycarboxylate dehydrogenase (NAD+): D4L85_06045.
Step 4: 3-Sulfopyruvate => Sulfoacetaldehyde. Reaction R05774. No gene is listed for this step.
Step 5: Sulfoacetaldehyde => Coenzyme M. Reaction R09153. No gene is listed for this step.

C1-unit interconversion, prokaryotes (module M00140, partly present)
Step 1: Tetrahydrofolate => 5,10-Methylenetetrahydrofolate. 5,10-Methylenetetrahydrofolate + Glycine + H2O <=> Tetrahydrofolate + L-Serine (R00945, EC 2.1.2.1). Catalysed by glycine hydroxymethyltransferase: D4L85_08395.
Step 2: 5,10-Methylenetetrahydrofolate <=> 5,10-Methenyltetrahydrofolate. 5,10-Methylenetetrahydrofolate + NADP+ <=> 5,10-Methenyltetrahydrofolate + NADPH (R01220, EC 1.5.1.5). Catalysed by methylenetetrahydrofolate dehydrogenase (NADP+) / methenyltetrahydrofolate cyclohydrolase: D4L85_03820.
Step 3: 5,10-Methenyltetrahydrofolate <=> 10-Formyltetrahydrofolate. 5,10-Methenyltetrahydrofolate + H2O <=> 10-Formyltetrahydrofolate + H+ (R01655, EC 3.5.4.9). Catalysed by methylenetetrahydrofolate dehydrogenase (NADP+) / methenyltetrahydrofolate cyclohydrolase: D4L85_03820.
Step 4: 10-Formyltetrahydrofolate => Tetrahydrofolate. Reaction R00943. No gene is listed for this step.

Thiamine biosynthesis, archaea, AIR (+ NAD+) => TMP/TPP (module M00896, partly present)
Step 1: Glycine + NAD+ => ADP-5-ethyl-4-methylthiazole-2-carboxylate. Reaction R12026. No gene is listed for this step.
Step 2: ADP-5-ethyl-4-methylthiazole-2-carboxylate => 2-(2-Carboxy-4-methylthiazol-5-yl)ethyl phosphate. Reaction R10711. No gene is listed for this step.
Step 3: New starting compound: Aminoimidazole ribotide => 4-Amino-2-methyl-5-(phosphooxymethyl)pyrimidine. Reaction R03472. No gene is listed for this step.
Step 4: 4-Amino-2-methyl-5-(phosphooxymethyl)pyrimidine => 4-Amino-5-hydroxymethyl-2-methylpyrimidine diphosphate. ATP + 4-Amino-2-methyl-5-(phosphooxymethyl)pyrimidine <=> ADP + 4-Amino-5-hydroxymethyl-2-methylpyrimidine diphosphate (R04509, EC 2.7.4.7). Catalysed by hydroxymethylpyrimidine/phosphomethylpyrimidine kinase: thiD (D4L85_13535).
Step 5: 4-Amino-5-hydroxymethyl-2-methylpyrimidine diphosphate + 2-(2-Carboxy-4-methylthiazol-5-yl)ethyl phosphate => Thiamin monophosphate. 4-Amino-5-hydroxymethyl-2-methylpyrimidine diphosphate + 2-(2-Carboxy-4-methylthiazol-5-yl)ethyl phosphate <=> Thiamin monophosphate + Diphosphate + CO2 (R10712, EC 2.5.1.3). Catalysed by thiamine-phosphate pyrophosphorylase: thiE (D4L85_13530).
Step 6: Thiamin monophosphate => Thiamin diphosphate. ATP + Thiamin monophosphate <=> ADP + Thiamin diphosphate (R00617, EC 2.7.4.16). Catalysed by thiamine-monophosphate kinase: thiL (D4L85_03855).

Further reactions
2-Methoxy-6-all-trans-polyprenyl-1,4-benzoquinol => 5-Methoxy-2-methyl-3-(all-trans-polyprenyl)benzene-1,4-diol. S-Adenosyl-L-methionine + 2-Methoxy-6-all-trans-polyprenyl-1,4-benzoquinol <=> S-Adenosyl-L-homocysteine + 5-Methoxy-2-methyl-3-(all-trans-polyprenyl)benzene-1,4-diol (R09737, EC 2.1.1.201). Catalysed by demethylmenaquinone methyltransferase / 2-methoxy-6-polyprenyl-1,4-benzoquinol methylase: ubiE.
Cob(II)yrinate a,c diamide => Adenosyl cobyrinate a,c diamide. 2 ATP + 2 Cob(II)yrinate a,c diamide + [Reduced NADPH---hemoprotein reductase] <=> 2 Triphosphate + 2 Adenosyl cobyrinate a,c diamide + [Oxidized NADPH---hemoprotein reductase] (R12184, EC 2.5.1.17). Catalysed by cob(I)alamin adenosyltransferase: D4L85_04475.
Coproporphyrin III => Fe-coproporphyrin III. Fe-coproporphyrin III + 2 H+ <=> Coproporphyrin III + Fe2+ (R11329, EC 4.99.1.9). Catalysed by protoporphyrin/coproporphyrin ferrochelatase: D4L85_10990.
Glycine => Iminoglycine. Glycine + Oxygen <=> Iminoglycine + Hydrogen peroxide (R07463, EC 1.4.3.19). Catalysed by glycine oxidase: D4L85_12230.
D-Fructose 6-phosphate => D-Mannose 6-phosphate. D-Mannose 6-phosphate <=> D-Fructose 6-phosphate (R00772, EC 5.3.1.8). Catalysed by mannose-6-phosphate isomerase: D4L85_20060.
UDP-glucose => UDP-glucuronate. UDP-glucose + H2O + 2 NAD+ <=> UDP-glucuronate + 2 NADH + 2 H+ (R00286, EC 1.1.1.22). Catalysed by UDPglucose 6-dehydrogenase: D4L85_07995.
beta-D-Glucuronoside => D-Glucuronate. H2O + beta-D-Glucuronoside <=> D-Glucuronate + Alcohol (R01478, EC 3.2.1.31). Catalysed by beta-glucuronidase: D4L85_13770.
L-Gulonate => L-Gulono-1,4-lactone. L-Gulono-1,4-lactone + H2O <=> L-Gulonate (R02933, EC 3.1.1.17). Catalysed by gluconolactonase: D4L85_16830, D4L85_24295, D4L85_30005.
Thiamin monophosphate => Thiamine. Thiamin monophosphate + H2O <=> Thiamine + Orthophosphate (R02135, EC 3.1.3.1). Catalysed by alkaline phosphatase: D4L85_03450.
3-Aminopropanal => beta-Alanine. 3-Aminopropanal + NAD+ + H2O <=> beta-Alanine + NADH + H+ (R00904, EC 1.2.1.3). Catalysed by aldehyde dehydrogenase (NAD+): D4L85_07705, D4L85_31480.
8-Amino-7-(carboxyamino)nonanoate => Dethiobiotin. 8-Amino-7-(carboxyamino)nonanoate + ATP <=> Dethiobiotin + ADP + Orthophosphate (R12934, EC 6.3.3.3). Catalysed by dethiobiotin synthetase: bioD.
12,18-Didecarboxysiroheme <=> Fe-coproporphyrin III (R12001). Catalysed by Fe-coproporphyrin III synthase: D4L85_11450.
Chorismate => 4-Amino-4-deoxychorismate. Chorismate + L-Glutamine <=> 4-Amino-4-deoxychorismate + L-Glutamate (R01716, EC 2.6.1.85). Catalysed by para-aminobenzoate synthetase component I: D4L85_03810.
4-Amino-4-deoxychorismate => 4-Aminobenzoate. 4-Amino-4-deoxychorismate <=> 4-Aminobenzoate + Pyruvate (R05553, EC 4.1.3.38). Catalysed by 4-amino-4-deoxychorismate lyase: D4L85_03805.
Phylloquinone => Phylloquinol. Phylloquinone + NADH + H+ <=> Phylloquinol + NAD+ (R03816, EC 1.6.5.2). Catalysed by NAD(P)H dehydrogenase (quinone): D4L85_04690.
Heme => Heme O. Heme + H2O + trans,trans-Farnesyl diphosphate <=> Heme O + Diphosphate (R07411, EC 2.5.1.141). Catalysed by heme o synthase: cyoE (D4L85_20115).
Heme O => Heme A. Heme O + H2O + 2 Acceptor <=> Heme A + 2 Reduced acceptor (R07412, EC 1.17.99.9). Catalysed by heme a synthase: D4L85_20110.
GTP => 7,8-Dihydroneopterin 3'-triphosphate. GTP + H2O <=> 7,8-Dihydroneopterin 3'-triphosphate + Formate (R00424, EC 3.5.4.16). Catalysed by GTP cyclohydrolase IA: folE.
7,8-Dihydroneopterin 3'-triphosphate => 6-Pyruvoyltetrahydropterin. 7,8-Dihydroneopterin 3'-triphosphate <=> 6-Pyruvoyltetrahydropterin + Triphosphate (R04286, EC 4.2.3.12). Catalysed by 6-pyruvoyltetrahydropterin/6-carboxytetrahydropterin synthase: D4L85_03785, D4L85_21885.
4-Methyl-5-(2-phosphooxyethyl)thiazole + 4-Amino-5-hydroxymethyl-2-methylpyrimidine diphosphate => Thiamin monophosphate. 4-Amino-5-hydroxymethyl-2-methylpyrimidine diphosphate + 4-Methyl-5-(2-phosphooxyethyl)thiazole <=> Diphosphate + Thiamin monophosphate (R03223, EC 2.5.1.3). Catalysed by thiamine-phosphate pyrophosphorylase: thiE.
Menaquinone => Menaquinol. Menaquinone + H+ + NADH <=> Menaquinol + NAD+ (R02964, EC 1.6.5.2). Catalysed by NAD(P)H dehydrogenase (quinone): D4L85_04690.
NAD+ => NADP+. ATP + NAD+ <=> ADP + NADP+ (R00104, EC 2.7.1.23). Catalysed by NAD+ kinase: D4L85_08445.
Dihydrofolate <=> Folate. Dihydrofolate + NAD+ <=> Folate + NADH + H+ (R02235, EC 1.5.1.3). Catalysed by dihydrofolate reductase: D4L85_17470.
Folate => Tetrahydrofolate. Tetrahydrofolate + 2 NAD+ <=> Folate + 2 NADH + 2 H+ (R00937, EC 1.5.1.3). Catalysed by dihydrofolate reductase: D4L85_17470.
Tetrahydrofolate <=> THF-L-glutamate. ATP + Tetrahydrofolate + L-Glutamate <=> ADP + Orthophosphate + THF-L-glutamate (R00942, EC 6.3.2.17). Catalysed by dihydrofolate synthase / folylpolyglutamate synthase: D4L85_23175.
Folate => Tetrahydrofolate. Tetrahydrofolate + 2 NADP+ <=> Folate + 2 NADPH + 2 H+ (R00940, EC 1.5.1.3). Catalysed by dihydrofolate reductase: D4L85_17470.
Dihydrofolate <=> Folate. Dihydrofolate + NADP+ <=> Folate + NADPH + H+ (R02236, EC 1.5.1.3). Catalysed by dihydrofolate reductase: D4L85_17470.
UDP-glucuronate <=> UDP-D-galacturonate (R01385, EC 5.1.3.6). Catalysed by UDP-glucuronate 4-epimerase: D4L85_11125.
Thiamine => 5-(2-Hydroxyethyl)-4-methylthiazole + 4-Amino-5-hydroxymethyl-2-methylpyrimidine. Thiamine + H2O <=> 4-Amino-5-hydroxymethyl-2-methylpyrimidine + 5-(2-Hydroxyethyl)-4-methylthiazole + H+ (R02133, EC 3.5.99.2). Catalysed by thiaminase (transcriptional activator TenA): tenA (D4L85_13540).
4-Amino-5-hydroxymethyl-2-methylpyrimidine => 4-Amino-2-methyl-5-(phosphooxymethyl)pyrimidine. ATP + 4-Amino-5-hydroxymethyl-2-methylpyrimidine <=> ADP + 4-Amino-2-methyl-5-(phosphooxymethyl)pyrimidine (R03471, EC 2.7.1.49). Catalysed by hydroxymethylpyrimidine/phosphomethylpyrimidine kinase: thiD.
5-(2-Hydroxyethyl)-4-methylthiazole => 4-Methyl-5-(2-phosphooxyethyl)thiazole. ATP + 5-(2-Hydroxyethyl)-4-methylthiazole <=> ADP + 4-Methyl-5-(2-phosphooxyethyl)thiazole (R04448, EC 2.7.1.50). Catalysed by hydroxyethylthiazole kinase: D4L85_13525.
Enzyme N6-(dihydrolipoyl)lysine <=> Enzyme N6-(lipoyl)lysine. Enzyme N6-(dihydrolipoyl)lysine + NAD+ <=> Enzyme N6-(lipoyl)lysine + NADH + H+ (R07618, EC 1.8.1.4). Catalysed by dihydrolipoyl dehydrogenase: lpdA (D4L85_06475), lpdA (D4L85_12290), D4L85_29455.
L-Methionine => S-Adenosyl-L-methionine. Orthophosphate + Diphosphate + S-Adenosyl-L-methionine <=> ATP + L-Methionine + H2O (R00177, EC 2.5.1.6). Catalysed by S-adenosylmethionine synthetase: D4L85_09065.
Cob(I)alamin => Cobamide coenzyme. ATP + Cob(I)alamin <=> Triphosphate + Cobamide coenzyme (R01492, EC 2.5.1.17). Catalysed by cob(I)alamin adenosyltransferase: D4L85_04475.
3-(4-Hydroxyphenyl)pyruvate => Homogentisate. 3-(4-Hydroxyphenyl)pyruvate + Oxygen <=> Homogentisate + CO2 (R02521, EC 1.13.11.27). Catalysed by 4-hydroxyphenylpyruvate dioxygenase: hppD (D4L85_20565).
L-Cysteine => [Enzyme]-S-sulfanylcysteine. [Enzyme]-cysteine + L-Cysteine <=> [Enzyme]-S-sulfanylcysteine + L-Alanine (R07460, EC 2.8.1.7). Catalysed by cysteine desulfurase: D4L85_11360, D4L85_16065.
7,8-Dihydrobiopterin => Tetrahydrobiopterin. Tetrahydrobiopterin + NADP+ <=> 7,8-Dihydrobiopterin + NADPH + H+ (R11765, EC 1.5.1.3). Catalysed by dihydrofolate reductase: D4L85_17470.
THF-polyglutamate <=> THF-polyglutamate. ATP + THF-polyglutamate(n) + L-Glutamate <=> ADP + Orthophosphate + THF-polyglutamate(n+1) (R04241, EC 6.3.2.17). Catalysed by dihydrofolate synthase / folylpolyglutamate synthase: D4L85_23175.

Modules complete in this genome
Tetrahydrofolate biosynthesis, GTP => THF (M00126)
Adenine ribonucleotide biosynthesis, IMP => ADP,ATP (M00049)
Pyrimidine ribonucleotide biosynthesis, UMP => UDP/UTP,CDP/CTP (M00052)
Coenzyme A biosynthesis, pantothenate => CoA (M00120)
Heme biosynthesis, plants and bacteria, glutamate => heme (M00121)
Biotin biosynthesis, pimeloyl-ACP/CoA => biotin (M00123)
Lipoic acid biosynthesis, plants and bacteria, octanoyl-ACP => dihydrolipoyl-E2/H (M00881)
Molybdenum cofactor biosynthesis, GTP => molybdenum cofactor (M00880)
